2-Oxocarboxylic acid metabolism - Mesomycoplasma moatsii
KEGG pathway mmoa01210
Organism: Mesomycoplasma moatsii (Prokaryotes > Bacteria > Mycoplasmatota > Mesomycoplasma)
Derived from the reference map by orthology, which does not show that the pathway is active here.
Only part of this genome's gene assignments is listed here.
Class: Pathway map

2-Oxocarboxylic acids, also called 2-oxo acids and alpha-keto acids, are the most elementary set of metabolites that includes pyruvate (2-oxopropanoate), 2-oxobutanoate, oxaloacetate (2-oxosuccinate) and 2-oxoglutarate. This diagram illustrates the architecture of chain extension and modification reaction modules for 2-oxocarboxylic acids. The chain extension module RM001 is a tricarboxylic pathway where acetyl-CoA derived carbon is used to extend the chain length by one. The chain modification modules RM002 (including RM032) and RM033, together with a reductive amination step (RC00006 or RC00036), generate basic and branched-chain amino acids, respectively. The modification module RM030 is used in the biosynthesis of glucosinolates, a class of plant secondary metabolites, for conversion to oxime followed by addition of thio-glucose moiety. Furthermore, the chain extension from 2-oxoadipate to 2-oxosuberate is followed by coenzyme B biosynthesis in methonogenic archaea.

Reactions:
* 2-Oxoglutarate => Succinyl-CoA. 2-Oxoglutarate + CoA + NAD+ <=> Succinyl-CoA + CO2 + NADH + H+ (R08549, EC 1.2.1.105). Catalysed by dihydrolipoyl dehydrogenase: V5E84_01355.
* 2-Oxoadipate => Glutaryl-CoA. 2-Oxoadipate + CoA + NAD+ <=> Glutaryl-CoA + CO2 + NADH + H+ (R01933, EC 1.2.1.-). Catalysed by dihydrolipoyl dehydrogenase: V5E84_01355.
* Pyruvate => Acetyl-CoA. Pyruvate + CoA + NAD+ <=> Acetyl-CoA + CO2 + NADH + H+ (R00209, EC 1.2.1.104). Catalysed by dihydrolipoyl dehydrogenase: V5E84_01355.
* 3-Methyl-2-oxobutanoic acid => 2-Methylpropanoyl-CoA. 3-Methyl-2-oxobutanoic acid + CoA + NAD+ <=> 2-Methylpropanoyl-CoA + CO2 + NADH + H+ (R01210, EC 1.2.1.25). Catalysed by dihydrolipoyl dehydrogenase: V5E84_01355.
* (S)-3-Methyl-2-oxopentanoic acid => (S)-2-Methylbutanoyl-CoA. (S)-3-Methyl-2-oxopentanoic acid + CoA + NAD+ <=> (S)-2-Methylbutanoyl-CoA + CO2 + NADH + H+ (R03171, EC 1.2.1.25). Catalysed by dihydrolipoyl dehydrogenase: V5E84_01355.
* 4-Methyl-2-oxopentanoate => 3-Methylbutanoyl-CoA. 4-Methyl-2-oxopentanoate + CoA + NAD+ <=> 3-Methylbutanoyl-CoA + CO2 + NADH + H+ (R01651, EC 1.2.1.25). Catalysed by dihydrolipoyl dehydrogenase: V5E84_01355.
